Path2Models BMID000000142616: Sesquiterpenoid and triterpenoid biosynthesis
Organism: Saccharothrix espanaensis (strain ATCC 51144 / DSM 44229 / JCM 9112 / NBRC 15066 / NRRL 15764)
3 reactions and 1 gene.
The model assigns no subsystems; reactions are grouped by the KEGG pathway of their KEGG reaction, so a group may be only a fragment of its pathway. Arrows are two-way because the pipeline did not curate directions.

- H2O + Farnesyl diphosphate ⇌ diphosphate(3-) + germacradienol in the intracellular. 2-trans,6-trans-farnesyl-diphosphate diphosphate-lyase [(1E,4S,5E,7R)-germacra-1(10),5-dien-11-ol-forming] (EC 4.2.3.22, 4.2.3.23), encoded by BN6_11180.
- (-)-geosmin + acetone ⇌ germacradienol + H2O in the intracellular. germacradienol geosmin-lyase (acetone forming) (EC 4.1.99.16), encoded by BN6_11180.
- Farnesyl diphosphate ⇌ diphosphate(3-) + (-)-germacrene D in the intracellular. 2-trans,6-trans-farnesyl-diphosphate diphosphate-lyase [(-)-Germacrene D-forming] (EC 4.2.3.22, 4.2.3.75), encoded by BN6_11180.